Valine, leucine, and isoleucine metabolism in Homo sapiens
Subsystem of blankName (saracardoso/Metabolic_Models), a genome-scale metabolic model of Homo sapiens. It holds 52 reactions and 48 genes.

1. MAR03747, EC 2.6.1.42
   AKG + valine => 3-methyl-2-oxobutyrate + glutamate  (cytosol)
   Genes: BCAT1 Closed in the default model.

2. Formation of 2-Hydroxy-Isovalerate, EC 1.1.1.27
   3-methyl-2-oxobutyrate + H+ + NADH <=> NAD+ + 2-Hydroxy-Isovalerate  (cytosol)
   Genes: (LDHB and LDHA) or LDHB or LDHA or UEVLD or LDHC or LDHAL6A or LDHAL6B
   Evidence: PMID 1429566

3. MAR03777, EC 2.6.1.42
   AKG + isoleucine => 2-oxo-3-methylvalerate + glutamate  (cytosol)
   Genes: BCAT1

4. Formation of 2-Hydroxy-3-Methyl-Valerate, EC 1.1.1.27
   2-oxo-3-methylvalerate + H+ + NADH => NAD+ + 2-Hydroxy-3-Methyl-Valerate  (cytosol)
   Genes: (LDHB and LDHA) or LDHB or LDHA or UEVLD or LDHC or LDHAL6A or LDHAL6B
   Evidence: PMID 1429566 Closed in the default model.

5. MAR04797, EC 1.2.1.3
   2-methyl-3-oxopropanoate + H2O + NAD+ => 2 H+ + methylmalonate + NADH  (cytosol)
   Genes: ALDH3A2 or ALDH2 or ALDH1B1 or ALDH9A1 or ALDH7A1
   Evidence: PMID 10947204, 10989432, 1527093, 16683190, 8120000, 8155713, 8634152, 9787093 Closed in the default model.

6. MAR06923, EC 2.6.1.42, 2.6.1.6
   AKG + leucine => 4-methyl-2-oxopentanoate + glutamate  (cytosol)
   Genes: BCAT1

7. MAR06924, EC 1.13.11.-
   4-methyl-2-oxopentanoate + O2 => beta-hydroxy-beta-methylbutyrate + CO2  (cytosol)
   Genes: ALOXE3 or ALOX12B or IDO2
   Evidence: PMID 11027593, 11027593, 11027593, 11027593

8. MAR03769, EC 1.3.8.4
   3-methylcrotonyl-CoA + ubiquinol <=> isovaleryl-CoA + ubiquinone  (mitochondria)
   Genes: IVD
   Evidence: PMID 3597357, 9214289

9. MAR03773, EC 6.4.1.4
   3-methylcrotonyl-CoA + ATP + HCO3- => 3-methylglutaconyl-CoA + ADP + H+ + Pi  (mitochondria)
   Genes: MCCC1 and MCCC2
   Evidence: PMID 11401427

10. MAR03775, EC 4.2.1.18
   3-methylglutaconyl-CoA + H2O <=> HMG-CoA  (mitochondria)
   Genes: AUH
   Evidence: PMID 3071703

11. Formation of 3-Methyl-Glutaconate
   3-methylglutaconyl-CoA + H2O => CoA + H+ + 3-Methyl-Glutaconate  (mitochondria)
   Evidence: PMID 7603789 Closed in the default model.

12. MAR03790, EC 1.2.3.1
   2-methyl-3-oxopropanoate + H2O + O2 => H+ + H2O2 + methylmalonate  (cytosol)
   Genes: AOX1
   Evidence: PMID 11569919, 16143537 Closed in the default model.

13. Glycine N-Acyltransferase, Phenylacetate, EC 2.3.1.13
   glycine + phenylacetyl-CoA => CoA + H+ + Phenylacetylglycine_phacgly  (cytosol) Closed in the default model.

14. Formation of 3-Hydroxy-3-Methyl-Glutarate
   H2O + HMG-CoA => CoA + H+ + 3-Hydroxy-3-Methyl-Glutarate  (cytosol)
   Evidence: PMID 11755680, 20470824

15. Formation of 3-Methyl-Glutarate
   H+ + NADPH + 3-Methyl-Glutaconate => NADP+ + 3-Methyl-Glutarate  (cytosol)
   Evidence: PMID 20882351, 21050883 Closed in the default model.

16. Formation of 3-Hydroxy-Isovalerate
   H2O + 3-Hydroxyisovaleryl Coenzyme A => CoA + H+ + 3-Hydroxyisovaleric Acid  (mitochondria)
   Evidence: PMID 4684367, 7116632 Closed in the default model.

17. MAR03206, EC 2.3.1.16
   2-methylacetoacetyl-CoA + CoA => acetyl-CoA + propanoyl-CoA  (mitochondria)
   Genes: HADHA and HADHB and ACAA2
   Evidence: PMID 10064897, 1121274, 15043762, 2575092, 6378901, 7958339

18. Acetylation of Isoleucine
   acetyl-CoA + isoleucine => CoA + H+ + Acetyl Isoleucine (Chemspider Id: 9964364)  (mitochondria)
   Evidence: PMID 24816252 Closed in the default model.

19. Acetylation of Leucine
   acetyl-CoA + leucine => CoA + H+ + N-Acetylleucine  (mitochondria)
   Evidence: PMID 24816252 Closed in the default model.

20. MAR03208, EC 6.4.1.3
   ATP + HCO3- + propanoyl-CoA => ADP + H+ + methylmalonyl-CoA + Pi  (mitochondria)
   Genes: PCCB and PCCA
   Evidence: PMID 2740237, 6765947

21. MAR03213, EC 5.1.99.1
   methylmalonyl-CoA => (R)-methylmalonyl-CoA  (mitochondria)
   Genes: MCEE
   Evidence: PMID 11481338, 2862845, 3071715, 13934211, 11481338

22. MAR03215, EC 5.4.99.2
   (R)-methylmalonyl-CoA => succinyl-CoA  (mitochondria)
   Genes: MMUT
   Evidence: PMID 2453061, 6124211, 9285782

23. MAR08787, EC 4.1.1.9
   H+ + methylmalonyl-CoA => CO2 + propanoyl-CoA  (mitochondria)
   Genes: MLYCD

24. MAR03211, EC 1.3.8.7
   propanoyl-CoA + ubiquinone => acrylyl-CoA + ubiquinol  (mitochondria)
   Genes: ACADM
   Evidence: PMID 10502673, 3597357, 4062874

25. MAR03796, EC 6.2.1.1, 6.2.1.17
   AMP + H+ + propanoyl-CoA => CoA + propinol adenylate  (mitochondria)
   Genes: ACSS3 or ACSS2 or ACSS1
   Evidence: PMID 10843999, 1924964, 2009071, 2884217, 7341659 Closed in the default model.

26. (S)-Methylmalonyl Coenzyme A Hydrolase, EC 3.1.2.17
   H2O + methylmalonyl-CoA => CoA + H+ + methylmalonate  (mitochondria)
   Evidence: PMID 3071714, 6885824 Closed in the default model.

27. MAR03763, EC 3.1.2.17, 1.2.1.18
   CoA + H+ + methylmalonate => (R)-methylmalonyl-CoA + H2O  (mitochondria)
   Genes: ALDH6A1
   Evidence: PMID 3071714, 6885824

28. MAR03744, EC 2.6.1.42
   AKG + valine => 3-methyl-2-oxobutyrate + glutamate  (mitochondria)
   Genes: BCAT2
   Evidence: PMID 12234469, 12504794, 8938168, 9681479, 974100

29. MAR03748, EC 1.2.1.25
   3-methyl-2-oxobutyrate + CoA + NAD+ => CO2 + isobutyryl-CoA + NADH  (mitochondria)
   Genes: BCKDHB and TMEM91 and BCKDHA

30. MAR06417, EC 2.3.1.168
   CoA + S-(2-methylpropanoyl)-dihydrolipoamide <=> dihydrolipoamide + isobutyryl-CoA  (mitochondria)
   Genes: DBT
   Evidence: PMID 9665099, 2699399, 9665099, 2699399

31. MAR03751, EC 1.3.8.1, 1.3.99.12
   isobutyryl-CoA + ubiquinone => methacrylyl-CoA + ubiquinol  (mitochondria)
   Genes: ACADS or ACADSB
   Evidence: PMID 12855692, 6401712, 6874697, 3597357

32. MAR03753, EC 4.2.1.17
   H2O + methacrylyl-CoA => 3-hydroxyisobutyryl-CoA  (mitochondria)
   Genes: HADHA and EHHADH and ECHS1
   Evidence: PMID 10671535, 12467702

33. MAR03755, EC 3.1.2.4
   3-hydroxyisobutyryl-CoA + H2O => 3-hydroxyisobutyrate + CoA + H+  (mitochondria)
   Genes: HIBCH
   Evidence: PMID 11580916, 8188708

34. MAR03757, EC 1.1.1.31, 1.1.1.35
   3-hydroxyisobutyrate + NAD+ => 2-methyl-3-oxopropanoate + H+ + NADH  (mitochondria)
   Genes: HSD17B10 or HIBADH or HADH
   Evidence: PMID 10329704, 10989433, 16466957, 16794601, 6773478, 8313870, 8687463

35. MAR03761, EC 1.2.1.18
   2-methyl-3-oxopropanoate + CoA + NAD+ => (R)-methylmalonyl-CoA + H+ + NADH  (mitochondria)
   Genes: ALDH6A1
   Evidence: PMID 10989432, 2768248

36. MAR03795, EC 1.2.1.27
   2-methyl-3-oxopropanoate + CoA + NAD+ => CO2 + NADH + propanoyl-CoA  (mitochondria)
   Genes: ALDH6A1
   Evidence: PMID 10989432, 1527093, 2768248, 8120000

37. MAR08088, EC 2.6.1.22
   2-methyl-3-oxopropanoate + glutamate <=> AKG + L-3-amino-isobutanoate  (mitochondria)
   Genes: ABAT

38. MAR03778, EC 2.6.1.42
   AKG + isoleucine => 2-oxo-3-methylvalerate + glutamate  (mitochondria)
   Genes: BCAT2
   Evidence: PMID 12234469, 12504794, 8938168, 9681479, 974100

39. MAR06419, EC 1.2.4.4
   2-oxo-3-methylvalerate + H+ + lipoamide => CO2 + S-(2-methylbutanoyl)-dihydrolipoamide  (mitochondria)
   Genes: BCKDHB and TMEM91 and BCKDHA
   Evidence: PMID 11839747, 12387880, 15576032

40. MAR06420, EC 2.3.1.168
   CoA + S-(2-methylbutanoyl)-dihydrolipoamide => 2-methylbutyryl-CoA + dihydrolipoamide  (mitochondria)
   Genes: DBT
   Evidence: PMID 1943690

41. MAR03783, EC 1.3.8.1, 1.3.99.12
   2-methylbutyryl-CoA + ubiquinone <=> tiglyl-CoA + ubiquinol  (mitochondria)
   Genes: ACADS or ACADSB
   Evidence: PMID 6401712

42. MAR03785, EC 4.2.1.17
   H2O + tiglyl-CoA => (S)-3-hydroxy-2-methylbutyryl-CoA  (mitochondria)
   Genes: HADHA and EHHADH and ECHS1
   Evidence: PMID 10671535, 12467702

43. MAR03823, EC 1.1.1.178, 1.1.1.35
   (S)-3-hydroxy-2-methylbutyryl-CoA + NAD+ <=> 2-methylacetoacetyl-CoA + H+ + NADH  (mitochondria)
   Genes: HSD17B10 or HADH
   Evidence: PMID 10329704, 7639524, 8687463

44. Formation of 2-Methyl-3-Hydroxy-Butyrate
   (S)-3-hydroxy-2-methylbutyryl-CoA + H2O => CoA + H+ + 2-Methyl-3-Hydroxy-Butyrate  (mitochondria)
   Evidence: PMID 10755375, 1861461, 8487503 Closed in the default model.

45. MAR03780, EC 1.2.1.25
   2-oxo-3-methylvalerate + CoA + NAD+ => 2-methylbutyryl-CoA + CO2 + NADH  (mitochondria)
   Genes: BCKDHB and TMEM91 and BCKDHA

46. MAR03792, EC 2.6.1.22, 2.6.1.40
   2-methyl-3-oxopropanoate + glutamate <=> AKG + D-3-amino-isobutanoate  (mitochondria)
   Genes: AGXT2 or ABAT
   Evidence: PMID 5773299

47. MAR03765, EC 2.6.1.42, 2.6.1.6
   AKG + leucine => 4-methyl-2-oxopentanoate + glutamate  (mitochondria)
   Genes: BCAT2
   Evidence: PMID 12234469, 12504794, 8938168, 9681479, 974100

48. MAR06421, EC 1.2.4.4
   4-methyl-2-oxopentanoate + H+ + lipoamide => CO2 + S-(3-methylbutanoyl)-dihydrolipoamide  (mitochondria)
   Genes: BCKDHB and TMEM91 and BCKDHA
   Evidence: PMID 11839747, 12387880, 15576032

49. MAR06422, EC 2.3.1.168
   CoA + S-(3-methylbutanoyl)-dihydrolipoamide => dihydrolipoamide + isovaleryl-CoA  (mitochondria)
   Genes: DBT
   Evidence: PMID 1943690

50. MAR03767, EC 1.2.1.25
   4-methyl-2-oxopentanoate + CoA + NAD+ => CO2 + isovaleryl-CoA + NADH  (mitochondria)
   Genes: BCKDHB and TMEM91 and BCKDHA

51. MAR03759, EC 1.2.1.3, 1.2.3.1
   2-methyl-3-oxopropanoate + H2O + NAD+ => 2 H+ + methylmalonate + NADH  (mitochondria)
   Genes: ALDH3A2 or ALDH2 or ALDH1B1 or AOX1 or ALDH9A1 or ALDH7A1
   Evidence: PMID 10947204, 10989432, 1527093, 16683190, 8120000, 8155713, 8634152, 9787093 Closed in the default model.

52. MAR06416, EC 1.2.4.4
   3-methyl-2-oxobutyrate + H+ + lipoamide => CO2 + S-(2-methylpropanoyl)-dihydrolipoamide  (mitochondria)
   Genes: BCKDHB and TMEM91 and BCKDHA
   Evidence: PMID 11839747, 12387880, 15576032

Genes: HADHA, HADHB, ACAA2, PCCB, PCCA, ACADM, MCEE, MMUT, BCAT1, BCAT2, HSD17B10, HIBADH, HADH, ALDH6A1, ALDH3A2, ALDH2, ALDH1B1, ALDH9A1, ALDH7A1, DBT, BCKDHB, TMEM91, BCKDHA, ALOXE3, ALOX12B, IDO2, ABAT, MLYCD, ACADS, ACADSB, EHHADH, ECHS1, HIBCH, AOX1, IVD, MCCC1, MCCC2, AUH, AGXT2, ACSS3, ACSS2, ACSS1, LDHB, LDHA, UEVLD, LDHC, LDHAL6A, LDHAL6B